Lactobacillus sakei strain RI-493 (Tjmoutinho/Lactobacillus): Reactions with no subsystem (part 1 of 2)
Organism: Latilactobacillus sakei
261 reactions and 192 genes.

- H2O + N-Acyl-L-aspartate ⇌ L-Aspartate + Carboxylic acid in the cytosol. N-Acyl-L-aspartate amidohydrolase (EC 3.5.1.15), encoded by 1599__SBML_DOTASBML_DOT__peg_._964.
- H2O + gly-asp-L ⇌ Glycine + L-Aspartate in the cytosol. aminopeptidase (EC 3.4.13.18), encoded by 1599__SBML_DOTASBML_DOT__peg_._479.
- H2O + Gly-Phe ⇌ Glycine + L-Phenylalanine in the cytosol. Gly-Phe aminopeptidase (EC 3.4.11.2), encoded by 1599__SBML_DOTASBML_DOT__peg_._479.
- H2O + L-alanylglycine ⇌ Glycine + L-Alanine in the cytosol. aminopeptidase (EC 3.4.13.18), encoded by 1599__SBML_DOTASBML_DOT__peg_._479.
- H2O + Gly-Tyr ⇌ Glycine + L-Tyrosine in the cytosol. Gly-Try aminopeptidase (EC 3.4.11.2), encoded by 1599__SBML_DOTASBML_DOT__peg_._479.
- H2O + Gly-Gln ⇌ Glycine + L-Glutamine in the cytosol. aminopeptidase (EC 3.4.13.18), encoded by 1599__SBML_DOTASBML_DOT__peg_._479.
- H2O + Gly-Cys ⇌ Glycine + L-Cysteine in the cytosol. Gly-Cys aminopeptidase (EC 3.4.11.2), encoded by 1599__SBML_DOTASBML_DOT__peg_._479.
- H2O + gly-glu-L ⇌ L-Glutamate + Glycine in the cytosol. methionyl aminopeptidase, encoded by 1599__SBML_DOTASBML_DOT__peg_._479.
- ATP + L-Glutamate + 10-Formyltetrahydrofolate → ADP + Phosphate + H+ + 10-Formyl-THF-L-glutamate in the cytosol. 10-Formyltetrahydrofolate:L-glutamate ligase (ADP-forming) (EC 6.3.2.12, 6.3.2.17), encoded by (1599__SBML_DOTASBML_DOT__peg_._1664 or 1599__SBML_DOTASBML_DOT__peg_._93) and (1599__SBML_DOTASBML_DOT__peg_._1664 or 1599__SBML_DOTASBML_DOT__peg_._93).
- H2O + ala-L-glu-L ⇌ L-Glutamate + L-Alanine in the cytosol. methionyl aminopeptidase, encoded by 1599__SBML_DOTASBML_DOT__peg_._479.
- 2-Oxoglutarate + 4-Hydroxy-L-glutamate ⇌ L-Glutamate + 4-Hydroxy-2-oxoglutarate in the cytosol. 4-Hydroxy-L-glutamate:2-oxoglutarate aminotransferase (EC 2.6.1.23), encoded by 1599__SBML_DOTASBML_DOT__peg_._1186.
- ATP + L-Glutamate + H+ ⇌ ADP + L-Glutamyl 1-phosphate in the cytosol. ATP:L-glutamate 1-phosphotransferase (EC 2.7.2.13), encoded by 1599__SBML_DOTASBML_DOT__peg_._744.
- 41.2914 ATP + 0.00793966 NAD + 0.00793966 NADP + 0.00793966 CoA + 0.00793966 FAD + 0.00793966 Pyridoxal phosphate + 0.00793966 S-Adenosyl-L-methionine + 0.261005 L-Glutamate + 0.00793966 Heme + 0.00793966 Mn2+ + 0.409331 Glycine + 0.00793966 Zn2+ + 0.267561 L-Alanine + 0.0424026 GTP + 0.323695 L-Lysine + 0.148326 L-Aspartate + 0.00793966 GSH + 0.00793966 Sulfate + 0.193398 L-Arginine + 0.0261242 CTP + 0.261005 L-Glutamine + 0.216753 L-Serine + 0.00793966 TPP + 0.00793966 Cu2+ + 0.113498 L-Methionine + 0.0282247 UTP + 0.00793966 Ca2+ + 0.0544956 L-Tryptophan + 0.176189 L-Phenylalanine + 41.257 H+ + 0.11104 L-Tyrosine + 0.056954 L-Cysteine + 0.00793966 Tetrahydrofolate + 0.00793966 Cl- + 0.34746 L-Leucine + 0.0158729 dATP + 0.00793966 Putrescine + 0.0819482 L-Histidine + 0.161028 L-Proline + 0.148326 L-Asparagine + 0.00793966 Co2+ + 0.307716 L-Valine + 0.186842 L-Threonine + 0.00793966 Calomide + 0.00793966 10-Formyltetrahydrofolate + 0.00793966 K+ + 0.00793966 Riboflavin + 0.011003 dGTP + 0.00793966 Mg + 0.00793966 Spermidine + 0.270429 L-Isoleucine + 0.00793966 5-Methyltetrahydrofolate + 0.011003 dCTP + 0.0158729 TTP + 0.00793966 Siroheme + 0.00180606 Bactoprenyl diphosphate + 0.00793966 Fe2+ + 0.00793966 fe3 + 0.00180606 tcam + 0.00793966 ACP + 0.00793966 2-Demethylmenaquinone 8 + 0.00793966 Menaquinone 8 + 0.00858713 phosphatidylethanolamine dioctadecanoyl + 0.00858713 Phosphatidylglycerol dioctadecanoyl + 0.00793966 Ubiquinone-8 + 0.00180606 Peptidoglycan polymer (n subunits) + 0.00180606 glycerol teichoic acid (n=45), linked, unsubstituted + 0.00180606 glycerol teichoic acid (n=45), linked, D-ala substituted + 0.00180606 glycerol teichoic acid (n=45), linked, glucose substituted + 0.00858713 Diisoheptadecanoylphosphatidylethanolamine + 0.00858713 Dianteisoheptadecanoylphosphatidylethanolamine + 0.00858713 Diisoheptadecanoylphosphatidylglycerol + 0.00858713 Dianteisoheptadecanoylphosphatidylglycerol + 0.00180606 Stearoyllipoteichoic acid (n=24), linked, unsubstituted + 0.00180606 Isoheptadecanoyllipoteichoic acid (n=24), linked, unsubstituted + 0.00180606 Anteisoheptadecanoyllipoteichoic acid (n=24), linked, unsubstituted + 0.00180606 Stearoyllipoteichoic acid (n=24), linked, glucose substituted + 0.00180606 Isoheptadecanoyllipoteichoic acid (n=24), linked, glucose substituted + 0.00180606 Anteisoheptadecanoyllipoteichoic acid (n=24), linked, glucose substituted + 0.00180606 Stearoyllipoteichoic acid (n=24), linked, N-acetyl-D-glucosamine + 0.00180606 Isoheptadecanoyllipoteichoic acid (n=24), linked, N-acetyl-D-glucosamine + 0.00180606 Anteisoheptadecanoyllipoteichoic acid (n=24), linked, N-acetyl-D-glucosamine + 0.00180606 Stearoyllipoteichoic acid (n=24), linked, D-alanine substituted + 0.00180606 Isoheptadecanoyllipoteichoic acid (n=24), linked, D-alanine substituted + 0.00180606 Anteisoheptadecanoyllipoteichoic acid (n=24), linked, D-alanine substituted + 0.00858713 Stearoylcardiolipin (B. subtilis) + 0.00858713 Isoheptadecanoylcardiolipin (B. subtilis) + 0.00858713 Anteisoheptadecanoylcardiolipin (B. subtilis) + Protein biosynthesis + DNA replication + RNA transcription → 45.354 H2O + 41.257 ADP + 41.2491 Phosphate + 0.184898 PPi + 0.00793966 Dimethylbenzimidazole + 0.00793966 Cobinamide + Biomass + 0.00793966 apo-ACP + 0.00722423 Peptidoglycan polymer (n-1 subunits) in the cytosol. GramPositiveBiomass auto biomass, no gene assigned.
- Undecaprenyl-diphospho-N-acetylmuramoyl--N-acetylglucosamine-L-ala-D-glu-meso-2-6-diaminopimeloyl-D-ala-D-ala + Peptidoglycan polymer (n-1 subunits) ⇌ Bactoprenyl diphosphate + Peptidoglycan polymer (n subunits) in the cytosol. Peptidoglycan subunit synthesis, encoded by 1599__SBML_DOTASBML_DOT__peg_._1233 or 1599__SBML_DOTASBML_DOT__peg_._193 or 1599__SBML_DOTASBML_DOT__peg_._762.
- Prenol-45n teichoic acid-glucose substituted + Peptidoglycan polymer (n-1 subunits) → H+ + Undecaprenylphosphate + glycerol teichoic acid (n=45), linked, glucose substituted in the cytosol. Teichoic acid (glucose substituted) export (EC 3.6.3.40), no gene assigned.
- Prenol-45n teichoic acid + Peptidoglycan polymer (n-1 subunits) → H+ + Undecaprenylphosphate + glycerol teichoic acid (n=45), linked, unsubstituted in the cytosol. Teichoic acid (unsubstituted) export (EC 3.6.3.40), no gene assigned.
- Prenol-45n teichoic acid-alanine substituted + Peptidoglycan polymer (n-1 subunits) → H+ + Undecaprenylphosphate + glycerol teichoic acid (n=45), linked, D-ala substituted in the cytosol. Teichoic acid (D-alanine substituted) export (EC 3.6.3.40), no gene assigned.
- H2O + ala-L-Thr-L ⇌ L-Alanine + L-Threonine in the cytosol. methionyl aminopeptidase, encoded by 1599__SBML_DOTASBML_DOT__peg_._479.
- H2O + Ala-Gln ⇌ L-Alanine + L-Glutamine in the cytosol. aminopeptidase (EC 3.4.13.18), encoded by 1599__SBML_DOTASBML_DOT__peg_._479.
- H2O + ala-L-asp-L ⇌ L-Alanine + L-Aspartate in the cytosol. aminopeptidase (EC 3.4.13.18), encoded by 1599__SBML_DOTASBML_DOT__peg_._479.
- H2O + Ala-His ⇌ L-Alanine + L-Histidine in the cytosol. aminopeptidase (EC 3.4.13.18), encoded by 1599__SBML_DOTASBML_DOT__peg_._479.
- H2O + H+ + met-L-ala-L ⇌ L-Alanine + L-Methionine in the cytosol. methionyl aminopeptidase, encoded by 1599__SBML_DOTASBML_DOT__peg_._479.
- H2O + Gly-Met ⇌ Glycine + L-Methionine in the cytosol. aminopeptidase (EC 3.4.13.18), encoded by 1599__SBML_DOTASBML_DOT__peg_._479.
- H2O + Gly-Leu ⇌ Glycine + L-Leucine in the cytosol. Gly-Leu aminopeptidase (EC 3.4.11.2), encoded by 1599__SBML_DOTASBML_DOT__peg_._479.
- H2O + Glycodeoxycholate ⇌ Glycine + Deoxycholate in the cytosol. Glycodeoxycholate amidohydrolase (EC 3.5.1.24), encoded by 1599__SBML_DOTASBML_DOT__peg_._1676.
- H2O + gly-asn-L ⇌ Glycine + L-Asparagine in the cytosol. methionyl aminopeptidase, encoded by 1599__SBML_DOTASBML_DOT__peg_._479.
- H2O + Taurodeoxycholate ⇌ Taurine + Deoxycholate in the cytosol. Taurodeoxycholate amidohydrolase (EC 3.5.1.24), encoded by 1599__SBML_DOTASBML_DOT__peg_._1676.
- ATP + L-Tyrosine + L-Cysteine + 1-deoxy-D-xylulose5-phosphate → H2O + CO2 + PPi + AMP + L-Alanine + 2 H+ + 4-Methyl-5--2-phosphoethyl-thiazole + 4-Hydroxy-benzylalcohol in the cytosol. thiazole phosphate synthesis, encoded by 1599__SBML_DOTASBML_DOT__peg_._1800.
- H2O + O-Acylcarnitine ⇌ Carboxylic acid + H+ + Carnitine in the cytosol. O-Acylcarnitine acylhydrolase (EC 3.1.1.28), encoded by 1599__SBML_DOTASBML_DOT__peg_._1904.
- H2O + Acyl-CoA ⇌ CoA + Carboxylic acid + 2 H+ in the cytosol. Acyl-CoA hydrolase (EC 3.1.2.18, 3.1.2.19, 3.1.2.20), encoded by 1599__SBML_DOTASBML_DOT__peg_._1998.
- H2O + Amide ⇌ NH3 + Carboxylic acid in the cytosol. rxn07056 (EC 3.5.1.1, 3.5.1.12, 3.5.1.19), encoded by 1599__SBML_DOTASBML_DOT__peg_._160.
- 24 UDP-glucose + Palmitoyllipoteichoic acid (n=24), linked, unsubstituted ⇌ 24 UDP + Palmitoyllipoteichoic acid (n=24), linked, glucose substituted in the cytosol. palmitoyl-lipoteichoic acid synthesis (n=24), linked, glucose substituted (EC 2.4.1.52), encoded by 1599__SBML_DOTASBML_DOT__peg_._1119.
- CoA + Myristoyl-ACP ⇌ Myristoyl-CoA + ACP in the cytosol. [Acyl-carrier-protein] acetyltransferase, encoded by 1599__SBML_DOTASBML_DOT__peg_._1837.
- CoA + H+ + Octodecanoyl-ACP ⇌ strcoa + ACP in the cytosol. stearyl-ACP:[acyl-carrier-protein] transferase (EC 2.3.1.3), encoded by 1599__SBML_DOTASBML_DOT__peg_._1837.
- CoA + 2 H+ + 13-methyl-tetra-decanoyl-ACP ⇌ fa3coa + ACP in the cytosol. 13-methyl-tetra-decanoyl-ACP:[acyl-carrier-protein] transferase (EC 2.3.1.0), encoded by 1599__SBML_DOTASBML_DOT__peg_._1837.
- 2-Methylbutyryl-CoA + ACP ⇌ CoA + H+ + 2-methylbutyryl-ACP in the cytosol. 2-methylbutanoyl-CoA:[acyl-carrier-protein] transferase (EC 2.3.1.0), encoded by 1599__SBML_DOTASBML_DOT__peg_._1837.
- Malonyl-acyl-carrierprotein- + 2-methylbutyryl-ACP → CO2 + ACP + 4-methyl-3-oxo-hexanoyl-ACP in the cytosol. 4-methyl-3-oxo-hexanoyl-ACP:malonyl-[acyl-carrier-protein] C-acyltransferase (decarboxylating) (EC 2.3.1.0), encoded by 1599__SBML_DOTASBML_DOT__peg_._1831 and 1599__SBML_DOTASBML_DOT__peg_._1839.
- Isobutyryl-CoA + ACP ⇌ CoA + H+ + isobutyryl-ACP in the cytosol. 2-methylpropionyl-CoA:[acyl-carrier-protein] transferase (EC 2.3.1.0), encoded by 1599__SBML_DOTASBML_DOT__peg_._1837.
- Malonyl-acyl-carrierprotein- + isobutyryl-ACP → CO2 + ACP + 4-methyl-3-oxo-pentanoyl-ACP in the cytosol. 2-methylpropionyl-ACP:malonyl-[acyl-carrier-protein] C-acyltransferase (decarboxylating) (EC 2.3.1.0), encoded by 1599__SBML_DOTASBML_DOT__peg_._1831 and 1599__SBML_DOTASBML_DOT__peg_._1839.
- CoA + 2 H+ + 14-methyl-hexa-decanoyl-ACP ⇌ fa12coa + ACP in the cytosol. 14-methyl-hexa-decanoyl-ACP:[acyl-carrier-protein] transferase (EC 2.3.1.0), encoded by 1599__SBML_DOTASBML_DOT__peg_._1837.
- fa12coa + 1-anteisoheptadecanoyl-sn-glycerol 3-phosphate → CoA + H+ + 1,2-dianteisoheptadecanoyl-sn-glycerol 3-phosphate in the cytosol. anteisoheptadecanoyl-1-acylglycerol-3-phosphate O-acyltransferase (EC 2.3.1.51), no gene assigned.
- CTP + 1,2-dianteisoheptadecanoyl-sn-glycerol 3-phosphate ⇌ PPi + H+ + CDP-1,2-dianteisoheptadecanoylglycerol in the cytosol. anteisoheptadecanoyl-phosphatidate cytidylyltransferase (EC 2.7.7.41), encoded by 1599__SBML_DOTASBML_DOT__peg_._261.
- Glycerol-3-phosphate + CDP-1,2-dianteisoheptadecanoylglycerol ⇌ CMP + Dianteisoheptadecanoylphosphatidylglycerophosphate in the cytosol. anteisoheptadecanoyl-CDPdiacylglycerol:sn-glycerol-3-phosphate 3-phosphatidyltransferase (EC 2.7.8.5), encoded by 1599__SBML_DOTASBML_DOT__peg_._821.
- H2O + Dianteisoheptadecanoylphosphatidylglycerophosphate → Phosphate + H+ + Dianteisoheptadecanoylphosphatidylglycerol in the cytosol. anteisoheptadecanoyl-Phosphatidylglycerophosphate phosphohydrolase (EC 3.1.3.27), no gene assigned.
- 2 Dianteisoheptadecanoylphosphatidylglycerol → Glycerol + Anteisoheptadecanoylcardiolipin (B. subtilis) in the cytosol. anteisoheptadecanoyl-cardiolipin synthase, no gene assigned.
- H2O + Glycerophosphoglycerol ⇌ H+ + Glycerol-3-phosphate + Glycerol in the cytosol. Glycerophosphodiester phosphodiesterase (Glycerophosphoglycerol) (EC 3.1.4.46), encoded by 1599__SBML_DOTASBML_DOT__peg_._1224 or 1599__SBML_DOTASBML_DOT__peg_._362 or 1599__SBML_DOTASBML_DOT__peg_._739.
- Glycerol-3-phosphate + CDP-1,2-diisopentadecanoylglycerol ⇌ CMP + Diisopentadecanoylphosphatidylglycerophosphate in the cytosol. isopentadecanoyl-CDPdiacylglycerol:sn-glycerol-3-phosphate 3-phosphatidyltransferase (EC 2.7.8.5), encoded by 1599__SBML_DOTASBML_DOT__peg_._821.
- Glycerol-3-phosphate + CDP-1,2-dianteisopentadecanoylglycerol ⇌ CMP + Dianteisopentadecanoylphosphatidylglycerophosphate in the cytosol. anteisopentadecanoyl-CDPdiacylglycerol:sn-glycerol-3-phosphate 3-phosphatidyltransferase (EC 2.7.8.5), encoded by 1599__SBML_DOTASBML_DOT__peg_._821.
- Glycerol-3-phosphate + CDP-1,2-dihexadecanoylglycerol ⇌ CMP + Phosphatidylglycerophosphate dihexadecanoyl in the cytosol. Phosphatidylglycerol synthase (n-C16:0) (EC 2.7.8.5), encoded by 1599__SBML_DOTASBML_DOT__peg_._821.
- Glycerol-3-phosphate + CDP-1,2-dioctadec-11-enoylglycerol ⇌ CMP + Phosphatidylglycerophosphate dioctadec-11-enoyl in the cytosol. Phosphatidylglycerol synthase (n-C18:1) (EC 2.7.8.5), encoded by 1599__SBML_DOTASBML_DOT__peg_._821.
- Glycerol-3-phosphate + CDP-1,2-diisohexadecanoylglycerol ⇌ CMP + Diisohexadecanoylphosphatidylglycerophosphate in the cytosol. isohexadecanoyl-CDPdiacylglycerol:sn-glycerol-3-phosphate 3-phosphatidyltransferase (EC 2.7.8.5), encoded by 1599__SBML_DOTASBML_DOT__peg_._821.
- Glycerol-3-phosphate + Menaquinone 8 → Glycerone-phosphate + Menaquinol 8 in the cytosol. glycerol-3-phosphate dehydrogenase (menaquinone-8) (EC 1.1.99.5), encoded by 1599__SBML_DOTASBML_DOT__peg_._1992.
- Glycerol-3-phosphate + CDP-1,2-dioctadecanoylglycerol ⇌ CMP + Phosphatidylglycerophosphate dioctadecanoyl in the cytosol. Phosphatidylglycerol synthase (n-C18:0) (EC 2.7.8.5), encoded by 1599__SBML_DOTASBML_DOT__peg_._821.
- Glycerol-3-phosphate + CDP-1,2-ditetradec-7-enoylglycerol ⇌ CMP + Phosphatidylglycerophosphate ditetradec-7-enoyl in the cytosol. Phosphatidylglycerol synthase (n-C14:1) (EC 2.7.8.5), encoded by 1599__SBML_DOTASBML_DOT__peg_._821.
- Glycerol-3-phosphate + CDP-1,2-ditetradecanoylglycerol ⇌ CMP + Phosphatidylglycerophosphate ditetradecanoyl in the cytosol. Phosphatidylglycerol synthase (n-C14:0) (EC 2.7.8.5), encoded by 1599__SBML_DOTASBML_DOT__peg_._821.
- Glycerol-3-phosphate + CDP-1,2-diisoheptadecanoylglycerol ⇌ CMP + Diisoheptadecanoylphosphatidylglycerophosphate in the cytosol. isoheptadecanoyl-CDPdiacylglycerol:sn-glycerol-3-phosphate 3-phosphatidyltransferase (EC 2.7.8.5), encoded by 1599__SBML_DOTASBML_DOT__peg_._821.
- H2O + Diisoheptadecanoylphosphatidylglycerophosphate → Phosphate + H+ + Diisoheptadecanoylphosphatidylglycerol in the cytosol. isoheptadecanoyl-Phosphatidylglycerophosphate phosphohydrolase (EC 3.1.3.27), no gene assigned.
- 2 Diisoheptadecanoylphosphatidylglycerol → Glycerol + Isoheptadecanoylcardiolipin (B. subtilis) in the cytosol. isoheptadecanoyl-cardiolipin synthase, no gene assigned.
- Glycerol-3-phosphate + CDP-1,2-diisotetradecanoylglycerol ⇌ CMP + Diisotetradecanoylphosphatidylglycerophosphate in the cytosol. isotetradecanoyl-CDPdiacylglycerol:sn-glycerol-3-phosphate 3-phosphatidyltransferase (EC 2.7.8.5), encoded by 1599__SBML_DOTASBML_DOT__peg_._821.
- Glycerol-3-phosphate + CDP-1,2-didodecanoylglycerol ⇌ CMP + Phosphatidylglycerophosphate didodecanoyl in the cytosol. Phosphatidylglycerol synthase (n-C12:0) (EC 2.7.8.5), encoded by 1599__SBML_DOTASBML_DOT__peg_._821.
- Glycerol-3-phosphate + CDP-1,2-dihexadec-9-enoylglycerol ⇌ CMP + Phosphatidylglycerophosphate dihexadec-9-enoyl in the cytosol. Phosphatidylglycerol synthase (n-C16:1) (EC 2.7.8.5), encoded by 1599__SBML_DOTASBML_DOT__peg_._821.
- 2 H+ + Glycerol-3-phosphate + ocdca → H2O + 2-octadecanoyl-sn-glycerol 3-phosphate in the cytosol. Lysophospholipase L2 (2-acylglycerophosphotidate, n-C18:0) (EC 3.1.1.5), no gene assigned.
- H+ + ocdca + 2-octadecanoyl-sn-glycerol 3-phosphate → H2O + 1,2-dioctadecanoyl-sn-glycerol 3-phosphate in the cytosol. Phospholipase A1 (phosphatidate, n-C18:0) (periplasm) (EC 3.1.1.32), no gene assigned.
- CTP + 1,2-dioctadecanoyl-sn-glycerol 3-phosphate ⇌ PPi + H+ + CDP-1,2-dioctadecanoylglycerol in the cytosol. CDP-diacylglycerol synthetase (n-C18:0) (EC 2.7.7.41), encoded by 1599__SBML_DOTASBML_DOT__peg_._261.
- H2O + 1,2-dioctadecanoyl-sn-glycerol 3-phosphate → Phosphate + H+ + 1,2-Diacyl-sn-glycerol dioctadecanoyl in the cytosol. Phosphatidate phosphatase (n-C18:0) (EC 3.1.3.4), no gene assigned.
- UDP-glucose + 1,2-Diacyl-sn-glycerol dioctadecanoyl → UDP + Monoglucosyl-1,2 distearoylglycerol in the cytosol. stearoyl-UDP-glucosyltransferase (monoglucosyl), no gene assigned.
- UDP-glucose + Monoglucosyl-1,2 distearoylglycerol → UDP + Diglucosyl-1,2 distearoylglycerol in the cytosol. stearoyl-UDP-glucosyltransferase (diglucosyl), no gene assigned.
- 24 CDPglycerol + Diglucosyl-1,2 distearoylglycerol → 24 CMP + 24 H+ + Stearoyllipoteichoic acid (n=24), linked, unsubstituted in the cytosol. stearoyl-lipoteichoic acid synthesis (n=24), linked, unsubstituted (EC 2.7.8.12), no gene assigned.
- 24 UDP-glucose + Stearoyllipoteichoic acid (n=24), linked, unsubstituted ⇌ 24 UDP + Stearoyllipoteichoic acid (n=24), linked, glucose substituted in the cytosol. stearoyl-lipoteichoic acid synthesis (n=24), linked, glucose substituted (EC 2.4.1.52), encoded by 1599__SBML_DOTASBML_DOT__peg_._1119.
- 24 ATP + 24 D-Alanine + Stearoyllipoteichoic acid (n=24), linked, unsubstituted → 24 PPi + 24 AMP + 48 H+ + Stearoyllipoteichoic acid (n=24), linked, D-alanine substituted in the cytosol. stearoyl-lipoteichoic acid synthesis (n=24), unlinked, D-alanine substituted, encoded by 1599__SBML_DOTASBML_DOT__peg_._1212.
- 24 UDP-N-acetylglucosamine + Stearoyllipoteichoic acid (n=24), linked, unsubstituted → 24 UDP + Stearoyllipoteichoic acid (n=24), linked, N-acetyl-D-glucosamine in the cytosol. stearoyl-lipoteichoic acid synthesis (n=24), linked, N-acetylglucosamine substituted (EC 2.7.8.-), no gene assigned.
- Glycerol-3-phosphate + fa11coa → CoA + 1-isoheptadecanoyl-sn-glycerol 3-phosphate in the cytosol. isoheptadecanoyl-glycerol-3-phosphate O-acyltransferase (EC 2.3.1.15), no gene assigned.
- fa11coa + 1-isoheptadecanoyl-sn-glycerol 3-phosphate → CoA + H+ + 1,2-diisoheptadecanoyl-sn-glycerol 3-phosphate in the cytosol. isoheptadecanoyl-1-acylglycerol-3-phosphate O-acyltransferase (EC 2.3.1.51), no gene assigned.
- CTP + 1,2-diisoheptadecanoyl-sn-glycerol 3-phosphate ⇌ PPi + H+ + CDP-1,2-diisoheptadecanoylglycerol in the cytosol. isoheptadecanoyl-phosphatidate cytidylyltransferase (EC 2.7.7.41), encoded by 1599__SBML_DOTASBML_DOT__peg_._261.
- L-Serine + CDP-1,2-diisoheptadecanoylglycerol → CMP + 2 H+ + Diisoheptadecanoylphosphatidylserine in the cytosol. isoheptadecanoyl-CDPdiacylglycerol-serine O-phosphatidyltransferase (EC 2.7.8.8), no gene assigned.
- 2 H+ + Diisoheptadecanoylphosphatidylserine → CO2 + Diisoheptadecanoylphosphatidylethanolamine in the cytosol. isoheptadecanoyl-phosphatidylserine decarboxylase (EC 4.1.1.65), no gene assigned.
- H2O + 1,2-diisoheptadecanoyl-sn-glycerol 3-phosphate → Phosphate + H+ + 1,2-Diisoheptadecanoyl-sn-glycerol in the cytosol. isoheptadecanoyl-phosphatidic acid phosphatase (EC 3.1.3.4), no gene assigned.
- UDP-glucose + 1,2-Diisoheptadecanoyl-sn-glycerol → UDP + Monoglucosyl-1,2 diisoheptadecanoylglycerol in the cytosol. isoheptadecanoyl-UDP-glucosyltransferase (monoglucosyl), no gene assigned.
- UDP-glucose + Monoglucosyl-1,2 diisoheptadecanoylglycerol → UDP + Diglucosyl-1,2 diisoheptadecanoylglycerol in the cytosol. isoheptadecanoyl-UDP-glucosyltransferase (diglucosyl), no gene assigned.
- 24 CDPglycerol + Diglucosyl-1,2 diisoheptadecanoylglycerol → 24 CMP + 24 H+ + Isoheptadecanoyllipoteichoic acid (n=24), linked, unsubstituted in the cytosol. isoheptadecanoyl-lipoteichoic acid synthesis (n=24), linked, unsubstituted (EC 2.7.8.12), no gene assigned.
- 24 UDP-glucose + Isoheptadecanoyllipoteichoic acid (n=24), linked, unsubstituted ⇌ 24 UDP + Isoheptadecanoyllipoteichoic acid (n=24), linked, glucose substituted in the cytosol. isoheptadecanoyl-lipoteichoic acid synthesis (n=24), linked, glucose substituted (EC 2.4.1.52), encoded by 1599__SBML_DOTASBML_DOT__peg_._1119.
- 24 ATP + 24 D-Alanine + Isoheptadecanoyllipoteichoic acid (n=24), linked, unsubstituted → 24 PPi + 24 AMP + 48 H+ + Isoheptadecanoyllipoteichoic acid (n=24), linked, D-alanine substituted in the cytosol. isoheptadecanoyl-lipoteichoic acid synthesis (n=24), unlinked, D-alanine substituted, encoded by 1599__SBML_DOTASBML_DOT__peg_._1212.
- 24 UDP-N-acetylglucosamine + Isoheptadecanoyllipoteichoic acid (n=24), linked, unsubstituted → 24 UDP + Isoheptadecanoyllipoteichoic acid (n=24), linked, N-acetyl-D-glucosamine in the cytosol. isoheptadecanoyl-lipoteichoic acid synthesis (n=24), linked, N-acetylglucosamine substituted (EC 2.7.8.-), no gene assigned.
- Glycerol-3-phosphate + fa12coa → CoA + 1-anteisoheptadecanoyl-sn-glycerol 3-phosphate in the cytosol. anteisoheptadecanoyl-glycerol-3-phosphate O-acyltransferase (EC 2.3.1.15), no gene assigned.
- L-Serine + CDP-1,2-dianteisoheptadecanoylglycerol → CMP + 2 H+ + Dianteisoheptadecanoylphosphatidylserine in the cytosol. anteisoheptadecanoyl-CDPdiacylglycerol-serine O-phosphatidyltransferase (EC 2.7.8.8), no gene assigned.
- 2 H+ + Dianteisoheptadecanoylphosphatidylserine → CO2 + Dianteisoheptadecanoylphosphatidylethanolamine in the cytosol. anteisoheptadecanoyl-phosphatidylserine decarboxylase (EC 4.1.1.65), no gene assigned.
- H2O + 1,2-dianteisoheptadecanoyl-sn-glycerol 3-phosphate → Phosphate + H+ + 1,2-Dianteisoheptadecanoyl-sn-glycerol in the cytosol. anteisoheptadecanoyl-phosphatidic acid phosphatase (EC 3.1.3.4), no gene assigned.
- UDP-glucose + 1,2-Dianteisoheptadecanoyl-sn-glycerol → UDP + Monoglucosyl-1,2 dianteisoheptadecanoylglycerol in the cytosol. anteisoheptadecanoyl-UDP-glucosyltransferase (monoglucosyl), no gene assigned.
- UDP-glucose + Monoglucosyl-1,2 dianteisoheptadecanoylglycerol → UDP + Diglucosyl-1,2 dianteisoheptadecanoylglycerol in the cytosol. anteisoheptadecanoyl-UDP-glucosyltransferase (diglucosyl), no gene assigned.
- 24 CDPglycerol + Diglucosyl-1,2 dianteisoheptadecanoylglycerol → 24 CMP + 24 H+ + Anteisoheptadecanoyllipoteichoic acid (n=24), linked, unsubstituted in the cytosol. anteisoheptadecanoyl-lipoteichoic acid synthesis (n=24), linked, unsubstituted (EC 2.7.8.12), no gene assigned.
- 24 UDP-glucose + Anteisoheptadecanoyllipoteichoic acid (n=24), linked, unsubstituted ⇌ 24 UDP + Anteisoheptadecanoyllipoteichoic acid (n=24), linked, glucose substituted in the cytosol. anteisoheptadecanoyl-lipoteichoic acid synthesis (n=24), linked, glucose substituted (EC 2.4.1.52), encoded by 1599__SBML_DOTASBML_DOT__peg_._1119.
- 24 ATP + 24 D-Alanine + Anteisoheptadecanoyllipoteichoic acid (n=24), linked, unsubstituted → 24 PPi + 24 AMP + 48 H+ + Anteisoheptadecanoyllipoteichoic acid (n=24), linked, D-alanine substituted in the cytosol. anteisoheptadecanoyl-lipoteichoic acid synthesis (n=24), unlinked, D-alanine substituted, encoded by 1599__SBML_DOTASBML_DOT__peg_._1212.
- 24 UDP-N-acetylglucosamine + Anteisoheptadecanoyllipoteichoic acid (n=24), linked, unsubstituted → 24 UDP + Anteisoheptadecanoyllipoteichoic acid (n=24), linked, N-acetyl-D-glucosamine in the cytosol. anteisoheptadecanoyl-lipoteichoic acid synthesis (n=24), linked, N-acetylglucosamine substituted (EC 2.7.8.-), no gene assigned.
- CoA + 2 H+ + 12-methyl-tetra-decanoyl-ACP ⇌ fa4coa + ACP in the cytosol. 12-methyl-tetra-decanoyl-ACP:[acyl-carrier-protein] transferase (EC 2.3.1.0), encoded by 1599__SBML_DOTASBML_DOT__peg_._1837.
- CoA + 2 H+ + 12-methyl-tridecanoyl-ACP ⇌ fa1coa + ACP in the cytosol. 12-methyl-tridecanoyl-ACP:[acyl-carrier-protein] transferase (EC 2.3.1.0), encoded by 1599__SBML_DOTASBML_DOT__peg_._1837.
- CoA + 2 H+ + 15-methyl-hexa-decanoyl-ACP ⇌ fa11coa + ACP in the cytosol. 15-methyl-hexa-decanoyl-ACP:[acyl-carrier-protein] transferase (EC 2.3.1.0), encoded by 1599__SBML_DOTASBML_DOT__peg_._1837.
- CoA + 2 H+ + 14-methyl-pentadecanoyl-ACP ⇌ fa6coa + ACP in the cytosol. 14-methyl-pentadecanoyl-ACP:[acyl-carrier-protein] transferase (EC 2.3.1.0), encoded by 1599__SBML_DOTASBML_DOT__peg_._1837.
- Isovaleryl-CoA + ACP ⇌ CoA + H+ + isovaleryl-ACP in the cytosol. 3-methylbutanoyl-CoA:[acyl-carrier-protein] transferase (EC 2.3.1.0), encoded by 1599__SBML_DOTASBML_DOT__peg_._1837.
- Malonyl-acyl-carrierprotein- + isovaleryl-ACP → CO2 + ACP + 5-methyl-3-oxo-hexanoyl-ACP in the cytosol. 3-methylbutanoyl-ACP:malonyl-[acyl-carrier-protein] C-acyltransferase (decarboxylating) (EC 2.3.1.0), encoded by 1599__SBML_DOTASBML_DOT__peg_._1831 and 1599__SBML_DOTASBML_DOT__peg_._1839.
- NADPH + H+ + 5-methyl-3-oxo-hexanoyl-ACP → NADP + 5-methyl-3-hydroxy-hexanoyl-ACP in the cytosol. 5-methyl-3-oxo-hexanoyl-ACP:NADP+ oxidoreductase (EC 1.1.1.0), no gene assigned.
- 5-methyl-3-hydroxy-hexanoyl-ACP → H2O + 5-methyl-trans-hex-2-enoyl-ACP in the cytosol. 5-methyl-3-hydroxy-hexanoyl-ACP hydro-lyase (EC 4.2.1.0), no gene assigned.
- NADH + H+ + 5-methyl-trans-hex-2-enoyl-ACP → NAD + 5-methyl-hexanoyl-ACP in the cytosol. 5-methyl-trans-hex-2-enoyl-ACP:NAD+ oxidoreductase (A-specific) (EC 1.3.1.0), encoded by 1599__SBML_DOTASBML_DOT__peg_._1845.
- Malonyl-acyl-carrierprotein- + 5-methyl-hexanoyl-ACP → CO2 + ACP + 7-methyl-3-oxo-octanoyl-ACP in the cytosol. 5-methyl-hexanoyl-ACP:malonyl-[acyl-carrier-protein] C-acyltransferase (decarboxylating) (EC 2.3.1.0), encoded by 1599__SBML_DOTASBML_DOT__peg_._1831 and 1599__SBML_DOTASBML_DOT__peg_._1839.
- NADPH + H+ + 7-methyl-3-oxo-octanoyl-ACP → NADP + 7-methyl-3-hydroxy-octanoyl-ACP in the cytosol. 7-methyl-3-oxo-octanoyl-ACP:NADP+ oxidoreductase (EC 1.1.1.0), no gene assigned.
- 7-methyl-3-hydroxy-octanoyl-ACP → H2O + 7-methyl-trans-oct-2-enoyl-ACP in the cytosol. 7-methyl-3-hydroxy-octanoyl-ACP hydro-lyase (EC 4.2.1.0), no gene assigned.
- NADH + H+ + 7-methyl-trans-oct-2-enoyl-ACP → NAD + 7-methyl-octanoyl-ACP in the cytosol. 7-methyl-trans-oct-2-enoyl-ACP:NAD+ oxidoreductase (A-specific) (EC 1.3.1.0), encoded by 1599__SBML_DOTASBML_DOT__peg_._1845.
- Malonyl-acyl-carrierprotein- + 7-methyl-octanoyl-ACP → CO2 + ACP + 9-methyl-3-oxo-decanoyl-ACP in the cytosol. 7-methyl-octanoyl-ACP:malonyl-[acyl-carrier-protein] C-acyltransferase (decarboxylating) (EC 2.3.1.0), encoded by 1599__SBML_DOTASBML_DOT__peg_._1831 and 1599__SBML_DOTASBML_DOT__peg_._1839.
- NADPH + H+ + 9-methyl-3-oxo-decanoyl-ACP → NADP + 9-methyl-3-hydroxy-decanoyl-ACP in the cytosol. 9-methyl-3-oxo-decanoyl-ACP:NADP+ oxidoreductase (EC 1.1.1.0), no gene assigned.
- 9-methyl-3-hydroxy-decanoyl-ACP → H2O + 9-methyl-trans-dec-2-enoyl-ACP in the cytosol. 9-methyl-3-hydroxy-decanoyl-ACP hydro-lyase (EC 4.2.1.0), no gene assigned.
- NADH + H+ + 9-methyl-trans-dec-2-enoyl-ACP → NAD + 9-methyl-decanoyl-ACP in the cytosol. 9-methyl-trans-dec-2-enoyl-ACP:NAD+ oxidoreductase (A-specific) (EC 1.3.1.0), encoded by 1599__SBML_DOTASBML_DOT__peg_._1845.
- Malonyl-acyl-carrierprotein- + 9-methyl-decanoyl-ACP → CO2 + ACP + 11-methyl-3-oxo-dodecanoyl-ACP in the cytosol. 9-methyl-decanoyl-ACP:malonyl-[acyl-carrier-protein] C-acyltransferase (decarboxylating) (EC 2.3.1.0), encoded by 1599__SBML_DOTASBML_DOT__peg_._1831 and 1599__SBML_DOTASBML_DOT__peg_._1839.
- NADPH + H+ + 11-methyl-3-oxo-dodecanoyl-ACP → NADP + 11-methyl-3-hydroxy-dodecanoyl-ACP in the cytosol. 11-methyl-3-oxo-dodecanoyl-ACP:NADP+ oxidoreductase (EC 1.1.1.0), no gene assigned.
- 11-methyl-3-hydroxy-dodecanoyl-ACP → H2O + 11-methyl-trans-dodec-2-enoyl-ACP in the cytosol. 11-methyl-3-hydroxy-dodecanoyl-ACP hydro-lyase (EC 4.2.1.0), no gene assigned.
- NADH + H+ + 11-methyl-trans-dodec-2-enoyl-ACP → NAD + 11-methyl-dodecanoyl-ACP in the cytosol. 11-methyl-trans-dodec-2-enoyl-ACP:NAD+ oxidoreductase (A-specific) (EC 1.3.1.0), encoded by 1599__SBML_DOTASBML_DOT__peg_._1845.
- Malonyl-acyl-carrierprotein- + 11-methyl-dodecanoyl-ACP → CO2 + ACP + 13-methyl-3-oxo-tetra-decanoyl-ACP in the cytosol. 11-methyl-dodecanoyl-ACP:malonyl-[acyl-carrier-protein] C-acyltransferase (decarboxylating) (EC 2.3.1.0), encoded by 1599__SBML_DOTASBML_DOT__peg_._1831 and 1599__SBML_DOTASBML_DOT__peg_._1839.
- NADPH + H+ + 13-methyl-3-oxo-tetra-decanoyl-ACP → NADP + 13-methyl-3-hydroxy-tetra-decanoyl-ACP in the cytosol. 13-methyl-3-oxo-tetra-decanoyl-ACP:NADP+ oxidoreductase (EC 1.1.1.0), no gene assigned.
- 13-methyl-3-hydroxy-tetra-decanoyl-ACP → H2O + 13-methyl-trans-tetra-dec-2-enoyl-ACP in the cytosol. 13-methyl-3-hydroxy-tetra-decanoyl-ACP hydro-lyase (EC 4.2.1.0), no gene assigned.
- NADH + H+ + 13-methyl-trans-tetra-dec-2-enoyl-ACP → NAD + 13-methyl-tetra-decanoyl-ACP in the cytosol. 13-methyl-trans-tetra-dec-2-enoyl-ACP:NAD+ oxidoreductase (A-specific) (EC 1.3.1.0), encoded by 1599__SBML_DOTASBML_DOT__peg_._1845.
- Malonyl-acyl-carrierprotein- + 13-methyl-tetra-decanoyl-ACP → CO2 + ACP + 15-methyl-3-oxo-hexa-decanoyl-ACP in the cytosol. 13-methyl-tetra-decanoyl-ACP:malonyl-[acyl-carrier-protein] C-acyltransferase (decarboxylating) (EC 2.3.1.0), encoded by 1599__SBML_DOTASBML_DOT__peg_._1831 and 1599__SBML_DOTASBML_DOT__peg_._1839.
- NADPH + H+ + 15-methyl-3-oxo-hexa-decanoyl-ACP → NADP + 15-methyl-3-hydroxy-hexa-decanoyl-ACP in the cytosol. 15-methyl-3-oxo-hexa-decanoyl-ACP:NADP+ oxidoreductase (EC 1.1.1.0), no gene assigned.
- 15-methyl-3-hydroxy-hexa-decanoyl-ACP → H2O + 15-methyl-trans-hexa-dec-2-enoyl-ACP in the cytosol. 15-methyl-3-hydroxy-hexa-decanoyl-ACP hydro-lyase (EC 4.2.1.0), no gene assigned.
- NADH + H+ + 15-methyl-trans-hexa-dec-2-enoyl-ACP → NAD + 15-methyl-hexa-decanoyl-ACP in the cytosol. 15-methyl-trans-hexa-dec-2-enoyl-ACP:NAD+ oxidoreductase (A-specific) (EC 1.3.1.0), encoded by 1599__SBML_DOTASBML_DOT__peg_._1845.
- NADPH + H+ + 4-methyl-3-oxo-hexanoyl-ACP → NADP + 4-methyl-3-hydroxy-hexanoyl-ACP in the cytosol. 4-methyl-3-oxo-hexanoyl-ACP:NADP+ oxidoreductase (EC 1.1.1.0), no gene assigned.
- 4-methyl-3-hydroxy-hexanoyl-ACP → H2O + 4-methyl-trans-hex-2-enoyl-ACP in the cytosol. 4-methyl-3-hydroxy-hexanoyl-ACP hydro-lyase (EC 4.2.1.0), no gene assigned.
- NADH + H+ + 4-methyl-trans-hex-2-enoyl-ACP → NAD + 4-methyl-hexanoyl-ACP in the cytosol. 4-methyl-trans-hex-2-enoyl-ACP:NAD+ oxidoreductase (A-specific) (EC 1.3.1.0), encoded by 1599__SBML_DOTASBML_DOT__peg_._1845.
- Malonyl-acyl-carrierprotein- + 4-methyl-hexanoyl-ACP → CO2 + ACP + 6-methyl-3-oxo-octanoyl-ACP in the cytosol. 4-methyl-hexanoyl-ACP:malonyl-[acyl-carrier-protein] C-acyltransferase (decarboxylating) (EC 2.3.1.0), encoded by 1599__SBML_DOTASBML_DOT__peg_._1831 and 1599__SBML_DOTASBML_DOT__peg_._1839.
- NADPH + H+ + 6-methyl-3-oxo-octanoyl-ACP → NADP + 6-methyl-3-hydroxy-octanoyl-ACP in the cytosol. 6-methyl-3-oxo-octanoyl-ACP:NADP+ oxidoreductase (EC 1.1.1.0), no gene assigned.
- 6-methyl-3-hydroxy-octanoyl-ACP → H2O + 6-methyl-trans-oct-2-enoyl-ACP in the cytosol. 6-methyl-3-hydroxy-octanoyl-ACP hydro-lyase (EC 4.2.1.0), no gene assigned.
- NADH + H+ + 6-methyl-trans-oct-2-enoyl-ACP → NAD + 6-methyl-octanoyl-ACP in the cytosol. 6-methyl-trans-oct-2-enoyl-ACP:NAD+ oxidoreductase (A-specific) (EC 1.3.1.0), encoded by 1599__SBML_DOTASBML_DOT__peg_._1845.
- Malonyl-acyl-carrierprotein- + 6-methyl-octanoyl-ACP → CO2 + ACP + 8-methyl-3-oxo-decanoyl-ACP in the cytosol. 6-methyl-octanoyl-ACP:malonyl-[acyl-carrier-protein] C-acyltransferase (decarboxylating) (EC 2.3.1.0), encoded by 1599__SBML_DOTASBML_DOT__peg_._1831 and 1599__SBML_DOTASBML_DOT__peg_._1839.
- NADPH + H+ + 8-methyl-3-oxo-decanoyl-ACP → NADP + 8-methyl-3-hydroxy-decanoyl-ACP in the cytosol. 8-methyl-3-oxo-decanoyl-ACP:NADP+ oxidoreductase (EC 1.1.1.0), no gene assigned.
- 8-methyl-3-hydroxy-decanoyl-ACP → H2O + 8-methyl-trans-dec-2-enoyl-ACP in the cytosol. 8-methyl-3-hydroxy-decanoyl-ACP hydro-lyase (EC 4.2.1.0), no gene assigned.